A KEGG organism pathway
Organism: Haloferax volcanii DS2 (Prokaryotes > Archaea > Methanobacteriota > Haloferax)
Genes are placed on KEGG's reference pathway by orthology. The organism may not use every step.

Reaction sequence 1
(1) D-Gluconic acid => 2-Dehydro-3-deoxy-D-gluconate. D-Gluconic acid <=> 2-Dehydro-3-deoxy-D-gluconate + H2O (R01538, EC 4.2.1.140). Catalysed by gluconate/galactonate dehydratase: gnaD (HVO_1488).
(2) 2-Dehydro-3-deoxy-D-gluconate => 2-Dehydro-3-deoxy-6-phospho-D-gluconate. ATP + 2-Dehydro-3-deoxy-D-gluconate <=> ADP + 2-Dehydro-3-deoxy-6-phospho-D-gluconate (R01541, EC 2.7.1.45). Catalysed by 2-dehydro-3-deoxygluconokinase: kdgK1 (HVO_0549), kdgK2 (HVO_A0328).
(3) 2-Dehydro-3-deoxy-6-phospho-D-gluconate <=> D-Glyceraldehyde 3-phosphate + Pyruvate (R05605, EC 4.1.2.14, 4.1.2.55). Catalysed by 2-dehydro-3-deoxy-phosphogluconate/2-dehydro-3-deoxy-6-phosphogalactonate aldolase: kdgA1 (HVO_0950), kdgA2 (HVO_A0290), kdgA3 (HVO_A0329).
(4) D-Glyceraldehyde 3-phosphate => 3-Phospho-D-glyceroyl phosphate. D-Glyceraldehyde 3-phosphate + Orthophosphate + NAD+ <=> 3-Phospho-D-glyceroyl phosphate + NADH + H+ (R01061, EC 1.2.1.12, 1.2.1.59). Catalysed by glyceraldehyde 3-phosphate dehydrogenase (phosphorylating): gap2 (HVO_0481); glyceraldehyde-3-phosphate dehydrogenase (NAD(P)+) (phosphorylating): gap1 (HVO_0478). Alternatively: D-Glyceraldehyde 3-phosphate + Orthophosphate + NADP+ <=> 3-Phospho-D-glyceroyl phosphate + NADPH + H+ (R01063, EC 1.2.1.59). Catalysed by glyceraldehyde-3-phosphate dehydrogenase (NAD(P)+) (phosphorylating): gap1.
(5) 3-Phospho-D-glyceroyl phosphate => 3-Phospho-D-glycerate. ATP + 3-Phospho-D-glycerate <=> ADP + 3-Phospho-D-glyceroyl phosphate (R01512, EC 2.7.2.3). Catalysed by phosphoglycerate kinase: pgk (HVO_0480).

Reaction sequence 2 (genes listed for only part of it)
(1) beta-D-Glucose 6-phosphate => D-Glucono-1,5-lactone 6-phosphate. beta-D-Glucose 6-phosphate + NAD+ <=> D-Glucono-1,5-lactone 6-phosphate + NADH + H+ (R10907, EC 1.1.1.388). Catalysed by NAD+ dependent glucose-6-phosphate dehydrogenase: azf (HVO_0511), HVO_B0096.
(2) D-Glucono-1,5-lactone 6-phosphate => 6-Phospho-D-gluconate. Reaction R02035. No gene is listed for this step.
(3) 6-Phospho-D-gluconate => D-Ribulose 5-phosphate. 6-Phospho-D-gluconate + NADP+ <=> D-Ribulose 5-phosphate + CO2 + NADPH + H+ (R01528, EC 1.1.1.44). Catalysed by 6-phosphogluconate dehydrogenase: gndA (HVO_1830). Alternatively: 6-Phospho-D-gluconate + NAD+ <=> D-Ribulose 5-phosphate + CO2 + NADH + H+ (R10221, EC 1.1.1.343). Catalysed by 6-phosphogluconate dehydrogenase: gndA.

Further reactions
  D-Ribulose 5-phosphate <=> D-Ribose 5-phosphate. D-Ribose 5-phosphate <=> D-Ribulose 5-phosphate (R01056, EC 5.3.1.6). Catalysed by ribose 5-phosphate isomerase A: rpiA (HVO_0195).
  D-Fructose 6-phosphate <=> alpha-D-Glucose 6-phosphate. alpha-D-Glucose 6-phosphate <=> D-Fructose 6-phosphate (R13199, EC 5.3.1.9). Catalysed by glucose-6-phosphate isomerase: pgi (HVO_1967).
  alpha-D-Glucose 6-phosphate <=> beta-D-Glucose 6-phosphate (R02739, EC 5.3.1.9). Catalysed by glucose-6-phosphate isomerase: pgi.
  D-Fructose 1,6-bisphosphate <=> D-Glyceraldehyde 3-phosphate. D-Fructose 1,6-bisphosphate <=> Glycerone phosphate + D-Glyceraldehyde 3-phosphate (R01068, EC 4.1.2.13). Catalysed by fructose-bisphosphate aldolase, class II: fba1 (HVO_1494); fructose-bisphosphate aldolase, class I: HVO_2106; fructose-bisphosphate aldolase / 2-amino-3,7-dideoxy-D-threo-hept-6-ulosonate synthase: fba2 (HVO_0790).
  D-Ribose 5-phosphate <=> 5-Phospho-alpha-D-ribose 1-diphosphate. ATP + D-Ribose 5-phosphate <=> AMP + 5-Phospho-alpha-D-ribose 1-diphosphate (R01049, EC 2.7.6.1). Catalysed by ribose-phosphate pyrophosphokinase: prsA (HVO_0233).
  D-Glyceraldehyde => D-Glycerate. D-Glyceraldehyde + H2O + Oxidized ferredoxin <=> D-Glycerate + H+ + Reduced ferredoxin (R08571, EC 1.2.7.5). Catalysed by aldehyde:ferredoxin oxidoreductase: aor4 (HVO_2183), aor1 (HVO_B0244), aor3 (HVO_B0256).
  D-Fructose 1,6-bisphosphate => D-Fructose 6-phosphate. D-Fructose 1,6-bisphosphate + H2O <=> D-Fructose 6-phosphate + Orthophosphate (R00762, EC 3.1.3.11). Catalysed by fructose-1,6-bisphosphatase I: fbp1 (HVO_1446), fbp2 (HVO_2131).
  alpha-D-Glucose 6-phosphate <=> beta-D-Fructose 6-phosphate (R02740, EC 5.3.1.9). Catalysed by glucose-6-phosphate isomerase: pgi.
  D-Glycerate => 2-Phospho-D-glycerate. D-Glycerate + ATP <=> 2-Phospho-D-glycerate + ADP (R08572, EC 2.7.1.165). Catalysed by glycerate 2-kinase: HVO_1553.
  D-Glucono-1,5-lactone => D-Gluconic acid. D-Glucono-1,5-lactone + H2O <=> D-Gluconic acid (R01519, EC 3.1.1.17). Catalysed by gluconolactonase: HVO_B0083.
  alpha-D-Ribose 1-phosphate <=> D-Ribose 5-phosphate (R01057, EC 5.4.2.2, 5.4.2.7). Catalysed by phosphomannomutase / phosphoglucomutase: pmm4 (HVO_2989); phosphopentomutase: pmm3 (HVO_1402).
  2-Deoxy-D-ribose 1-phosphate <=> 2-Deoxy-D-ribose 5-phosphate (R02749, EC 5.4.2.7). Catalysed by phosphopentomutase: pmm3.
  2-Deoxy-D-ribose 5-phosphate <=> D-Glyceraldehyde 3-phosphate. 2-Deoxy-D-ribose 5-phosphate <=> D-Glyceraldehyde 3-phosphate + Acetaldehyde (R01066, EC 4.1.2.4). Catalysed by deoxyribose-phosphate aldolase: deoC (HVO_2610).
  D-Ribose 1,5-bisphosphate <=> D-Ribulose 1,5-bisphosphate (R10555, EC 5.3.1.29). Catalysed by ribose 1,5-bisphosphate isomerase: HVO_0966.
  alpha-D-Ribose 1-phosphate => D-Ribose 1,5-bisphosphate. alpha-D-Ribose 1-phosphate + ATP <=> D-Ribose 1,5-bisphosphate + ADP (R13089, EC 2.7.1.239). Catalysed by alpha-D-ribose-1-phosphate 5-kinase (ATP): suk (HVO_2612).

Other genes on the map
  gdh (HVO_1083): glucose 1-dehydrogenase [K22969; EC 1.1.1.47]

Name of this pathway: Pentose phosphate pathway - Haloferax volcanii DS2
KEGG pathway hvo00030
Class: Metabolism > Carbohydrate metabolism

Modules complete in this genome
  PRPP biosynthesis, ribose-5P => PRPP (M00005)
  Semi-phosphorylative Entner-Doudoroff pathway, gluconate => glycerate-3P (M00308)
  Pentose bisphosphate pathway (nucleoside degradation), archaea, nucleoside/NMP => 3-PGA/glycerone phosphate (M00968)
